Cell Envelope Biosynthesis in an organism or community that the file does not name
Subsystem of bin15.fa_assembly.RAST.mdl (vicru93/Community-scale-metabolic-modelling-in-AD), a genome-scale metabolic model of an organism or community that the file does not name. It holds 6 reactions and 4 genes.
The model file names no subsystems; reactions are grouped by the subsystem or pathway that their identifiers have in BiGG, VMH, KEGG or MetaCyc, so a group may be only a fragment of its pathway.

reaction | equation | compartment | EC | gene rule | PMID
rxn08017_c0: acyl-[acyl-carrier-protein] synthetase  (n-C16:1) | ATP + ACP + hexadecenoate -> PPi + AMP + 2 H+ + Hexadecenoyl-ACP | cytosol | 6.2.1.20 | bin15.fa_assembly.RAST.CDS.1493_mRNA and bin15.fa_assembly.RAST.CDS.1493 | -
rxn07976_c0: 3-hydroxyacyl-[acyl-carrier-protein] dehydratase (n-C12:1) | (R)-3-hydroxy-cis-dodec-5-enoyl-[acyl-carrier protein] <-> H2O + trans-3-cis-5-dodecenoyl-[acyl-carrier protein] | cytosol | 4.2.1.61 | bin15.fa_assembly.RAST.CDS.1473 and bin15.fa_assembly.RAST.CDS.1473_mRNA | -
rxn08020_c0: laurate-[acyl-carrier-protein] ligase | ATP + ddca + ACP -> PPi + AMP + H+ + Dodecanoyl-ACP | cytosol | 6.2.1.20 | bin15.fa_assembly.RAST.CDS.1493_mRNA and bin15.fa_assembly.RAST.CDS.1493 | -
rxn07979_c0: 3-hydroxyacyl-[acyl-carrier-protein] dehydratase (n-C18:0) | R-3-Hydroxyoctadecanoyl-acyl-carrierprotein- <-> H2O + trans-octadec-2-enoyl-[acyl-carrier protein] | cytosol | 4.2.1.61 | bin15.fa_assembly.RAST.CDS.1473 and bin15.fa_assembly.RAST.CDS.1473_mRNA | -
rxn08015_c0: acyl-[acyl-carrier-protein] synthetase  (n-C14:1) | ATP + ACP + tetradecenoate -> PPi + AMP + 2 H+ + Tetradecenoyl-ACP | cytosol | 6.2.1.20 | bin15.fa_assembly.RAST.CDS.1493_mRNA and bin15.fa_assembly.RAST.CDS.1493 | -
rxn07977_c0: 3-hydroxyacyl-[acyl-carrier-protein] dehydratase (n-C14:1) | (R)-3-hydroxy-cis-myristol-7-eoyl-[acyl-carrier protein] <-> H2O + trans-3-cis-7-myristoleoyl-[acyl-carrier protein] | cytosol | 4.2.1.61 | bin15.fa_assembly.RAST.CDS.1473 and bin15.fa_assembly.RAST.CDS.1473_mRNA | -